Butanoate metabolism in Streptococcus agalactiae FSL S3 137
Subsystem of AGORA2 Streptococcus agalactiae FSL S3 137, a genome-scale metabolic model of Streptococcus agalactiae FSL S3 137, version 2.01. It holds 5 reactions and 10 genes.

reaction | equation | compartment | EC | gene rule | PMID
acetolactate decarboxylase | (S)-2-Acetolactate + proton -> (R)-Acetoin + Carbon dioxide | cytosol | 4.1.1.5 | WP_000005475.1 or SAG0043_RS111010 | -
acetoin dehydrogenase complex | (R)-Acetoin + Coenzyme A + Nicotinamide adenine dinucleotide <-> Acetaldehyde + Acetyl-CoA + proton + Nicotinamide adenine dinucleotide - reduced | cytosol | 2.3.1.190 | SAG0043_RS116350 and SAG0043_RS116345 and SAG0043_RS116335 and SAG0043_RS116340 | -
R R butanediol dehydrogenase | R R 2 3 Butanediol + Nicotinamide adenine dinucleotide <-> (R)-Acetoin + proton + Nicotinamide adenine dinucleotide - reduced | cytosol | 1.1.1.4 | SAG0043_RS112390 | -
acetoacetyl-CoA reductase reversible | Acetoacetyl-CoA + proton + Nicotinamide adenine dinucleotide phosphate - reduced -> (S)-3-hydroxybutanoyl-CoA(4-) + Nicotinamide adenine dinucleotide phosphate | cytosol | - | (SAG0043_RS113685 or WP_000153116.1) or (WP_000153116.1 or SAG0043_RS113685) | -
succinate-semialdehyde dehydrogenase (NAD), reversible | Water + Nicotinamide adenine dinucleotide + Succinic semialdehyde <-> 2 proton + Nicotinamide adenine dinucleotide - reduced + Succinate | cytosol | 1.2.1.16, 1.2.1.24 | SAG0043_RS120305 | -

Genes: WP_000005475.1, SAG0043_RS111010, SAG0043_RS116350, SAG0043_RS116345, SAG0043_RS116335, SAG0043_RS116340, SAG0043_RS112390, SAG0043_RS113685, WP_000153116.1, SAG0043_RS120305